A KEGG organism pathway
Organism: Lipotes vexillifer (Yangtze River dolphin) (Eukaryotes > Animals > Mammals > Artiodactyla)
Derived from the reference map by orthology, which does not show that the pathway is active here.

[Reaction sequence 1]
Step 1: Glycerone phosphate <=> D-Glyceraldehyde 3-phosphate. D-Glyceraldehyde 3-phosphate <=> Glycerone phosphate (R01015, EC 5.3.1.1). Catalysed by triosephosphate isomerase (TIM): TPI1 (103088794).
Step 2: D-Glyceraldehyde 3-phosphate <=> 3-Phospho-D-glyceroyl phosphate. D-Glyceraldehyde 3-phosphate + Orthophosphate + NAD+ <=> 3-Phospho-D-glyceroyl phosphate + NADH + H+ (R01061, EC 1.2.1.12). Catalysed by glyceraldehyde 3-phosphate dehydrogenase (phosphorylating): GAPDH (103073003), 103078790.
Step 3: 3-Phospho-D-glyceroyl phosphate <=> 3-Phospho-D-glycerate. ATP + 3-Phospho-D-glycerate <=> ADP + 3-Phospho-D-glyceroyl phosphate (R01512, EC 2.7.2.3). Catalysed by phosphoglycerate kinase: PGK1 (103071243).
Step 4: 3-Phospho-D-glycerate <=> 2-Phospho-D-glycerate. 2-Phospho-D-glycerate <=> 3-Phospho-D-glycerate (R01518, EC 5.4.2.11). Catalysed by 2,3-bisphosphoglycerate-dependent phosphoglycerate mutase: PGAM2 (103072968), PGAM1 (103085797).
Step 5: 2-Phospho-D-glycerate <=> Phosphoenolpyruvate. 2-Phospho-D-glycerate <=> Phosphoenolpyruvate + H2O (R00658, EC 4.2.1.11). Catalysed by enolase 1/2/3: ENO1 (103082581), ENO2 (103087527), ENO3 (103090227); enolase 4: ENO4 (103090814).
Step 6: Phosphoenolpyruvate => Pyruvate. ATP + Pyruvate <=> ADP + Phosphoenolpyruvate (R00200, EC 2.7.1.40). Catalysed by pyruvate kinase: PKM (103073555); pyruvate kinase isozymes R/L: PKLR (103089176).

[Reaction sequence 2]
Step 1: Ammonia => Carbamoyl phosphate. 2 ATP + Ammonia + CO2 + H2O <=> 2 ADP + Orthophosphate + Carbamoyl phosphate (R00149, EC 6.3.4.16). Catalysed by carbamoyl-phosphate synthase (ammonia): CPS1 (103079188).
Step 2: Carbamoyl phosphate + L-Ornithine => L-Citrulline. Carbamoyl phosphate + L-Ornithine <=> Orthophosphate + L-Citrulline (R01398, EC 2.1.3.3). Catalysed by ornithine carbamoyltransferase: OTC (103080473).
Step 3: L-Citrulline + L-Aspartate => N-(L-Arginino)succinate. ATP + L-Citrulline + L-Aspartate <=> AMP + Diphosphate + N-(L-Arginino)succinate (R01954, EC 6.3.4.5). Catalysed by argininosuccinate synthase: ASS1 (103073115).
Step 4: N-(L-Arginino)succinate => L-Arginine + Fumarate. N-(L-Arginino)succinate <=> Fumarate + L-Arginine (R01086, EC 4.3.2.1). Catalysed by argininosuccinate lyase: ASL (103090292).
Step 5: L-Arginine => L-Ornithine + Urea. L-Arginine + H2O <=> L-Ornithine + Urea (R00551, EC 3.5.3.1). Catalysed by arginase: ARG2 (103068495), ARG1 (103082677).

[Reaction sequence 3]
Step 1: D-Fructose 6-phosphate + D-Glyceraldehyde 3-phosphate <=> D-Erythrose 4-phosphate + D-Xylulose 5-phosphate (R01067, EC 2.2.1.1). Catalysed by transketolase: TKT (103073445), TKTL1 (103083835), TKTL2 (103084341).
Step 2: D-Erythrose 4-phosphate + D-Fructose 6-phosphate <=> Sedoheptulose 7-phosphate + D-Glyceraldehyde 3-phosphate. Sedoheptulose 7-phosphate + D-Glyceraldehyde 3-phosphate <=> D-Erythrose 4-phosphate + D-Fructose 6-phosphate (R08575, EC 2.2.1.2). Catalysed by transaldolase: TALDO1 (103078313).
Step 3: Sedoheptulose 7-phosphate + D-Glyceraldehyde 3-phosphate <=> D-Ribose 5-phosphate + D-Xylulose 5-phosphate (R01641, EC 2.2.1.1). Catalysed by transketolase: TKT, TKTL1, TKTL2.
Step 4: D-Xylulose 5-phosphate <=> D-Ribulose 5-phosphate. D-Ribulose 5-phosphate <=> D-Xylulose 5-phosphate (R01529, EC 5.1.3.1). Catalysed by ribulose-phosphate 3-epimerase: RPE (103080657), 103091520.
Step 5: D-Ribulose 5-phosphate <=> D-Ribose 5-phosphate. D-Ribose 5-phosphate <=> D-Ribulose 5-phosphate (R01056, EC 5.3.1.6). Catalysed by ribose 5-phosphate isomerase A: RPIA (103068477).

[Reaction sequence 4]
Step 1: Oxaloacetate + Acetyl-CoA => Citrate. Citrate + CoA <=> Acetyl-CoA + H2O + Oxaloacetate (R00351, EC 2.3.3.1). Catalysed by citrate synthase: CS (103083001).
Step 2: Citrate => Isocitrate. Citrate <=> cis-Aconitate + H2O (R01325, EC 4.2.1.3). Catalysed by aconitate hydratase: ACO2 (103076808), ACO1 (103083353). Then: Isocitrate <=> cis-Aconitate + H2O (R01900, EC 4.2.1.3). Catalysed by aconitate hydratase: ACO2, ACO1. Alternatively: Citrate <=> Isocitrate (R01324, EC 4.2.1.3). Catalysed by aconitate hydratase: ACO2, ACO1.
Step 3: Isocitrate => 2-Oxoglutarate. Isocitrate + NADP+ <=> Oxalosuccinate + NADPH + H+ (R01899, EC 1.1.1.42). Catalysed by isocitrate dehydrogenase: IDH2 (103070815), 103078558, IDH1 (103086010). Then: Oxalosuccinate <=> 2-Oxoglutarate + CO2 (R00268, EC 1.1.1.42). Catalysed by isocitrate dehydrogenase: IDH2, 103078558, IDH1. Alternatively: Isocitrate + NADP+ <=> 2-Oxoglutarate + CO2 + NADPH + H+ (R00267, EC 1.1.1.42). Catalysed by isocitrate dehydrogenase: IDH2, 103078558, IDH1. Alternatively: Isocitrate + NAD+ <=> 2-Oxoglutarate + CO2 + NADH + H+ (R00709, EC 1.1.1.41). Catalysed by isocitrate dehydrogenase (NAD+): IDH3B (103072517), IDH3A (103087344), IDH3G (103091109).

[Reaction sequence 5]
Step 1: 3-Phospho-D-glycerate <=> 3-Phosphonooxypyruvate. 3-Phospho-D-glycerate + NAD+ <=> 3-Phosphonooxypyruvate + NADH + H+ (R01513, EC 1.1.1.95). Catalysed by D-3-phosphoglycerate dehydrogenase / 2-oxoglutarate reductase: PHGDH (103083319).
Step 2: 3-Phosphonooxypyruvate <=> O-Phospho-L-serine. O-Phospho-L-serine + 2-Oxoglutarate <=> 3-Phosphonooxypyruvate + L-Glutamate (R04173, EC 2.6.1.52). Catalysed by phosphoserine aminotransferase: PSAT1 (103068385).
Step 3: O-Phospho-L-serine => L-Serine. O-Phospho-L-serine + H2O <=> L-Serine + Orthophosphate (R00582, EC 3.1.3.3). Catalysed by phosphoserine phosphatase: PSPH (103070183).

[Reaction sequence 6]
Step 1: L-Glutamate => L-Glutamyl 5-phosphate. ATP + L-Glutamate <=> ADP + L-Glutamyl 5-phosphate (R00239, EC 2.7.2.11). Catalysed by delta-1-pyrroline-5-carboxylate synthetase: ALDH18A1 (103083754).
Step 2: L-Glutamyl 5-phosphate => L-Glutamate 5-semialdehyde. L-Glutamate 5-semialdehyde + Orthophosphate + NADP+ <=> L-Glutamyl 5-phosphate + NADPH + H+ (R03313, EC 1.2.1.41). Catalysed by delta-1-pyrroline-5-carboxylate synthetase: ALDH18A1.
Step 3: L-Glutamate 5-semialdehyde => (S)-1-Pyrroline-5-carboxylate. L-Glutamate 5-semialdehyde <=> (S)-1-Pyrroline-5-carboxylate + H2O (R03314). Non-enzymatic.
Step 4: (S)-1-Pyrroline-5-carboxylate => L-Proline. L-Proline + NADP+ <=> (S)-1-Pyrroline-5-carboxylate + NADPH + H+ (R01251, EC 1.5.1.2). Catalysed by pyrroline-5-carboxylate reductase: PYCR2 (103072941), PYCR3 (103078302), PYCR1 (103080604).

[Reaction sequence 7]
Step 1: L-Serine + L-Homocysteine => L-Cystathionine. L-Serine + L-Homocysteine <=> L-Cystathionine + H2O (R01290, EC 4.2.1.22). Catalysed by cystathionine beta-synthase: CBS (103083927).
Step 2: L-Cystathionine => L-Cysteine. L-Cystathionine + H2O <=> L-Cysteine + Ammonia + 2-Oxobutanoate (R01001, EC 4.4.1.1). Catalysed by cystathionine gamma-lyase: CTH (103076358).

[Further reactions]
3-Methyl-2-oxobutanoic acid <=> L-Valine. L-Valine + 2-Oxoglutarate <=> 3-Methyl-2-oxobutanoic acid + L-Glutamate (R01214, EC 2.6.1.42). Catalysed by branched-chain amino acid aminotransferase: BCAT1 (103075769), BCAT2 (103082239).
(S)-3-Methyl-2-oxopentanoic acid <=> L-Isoleucine. L-Isoleucine + 2-Oxoglutarate <=> (S)-3-Methyl-2-oxopentanoic acid + L-Glutamate (R02199, EC 2.6.1.42). Catalysed by branched-chain amino acid aminotransferase: BCAT1, BCAT2.
L-Homocysteine => L-Methionine. 5-Methyltetrahydrofolate + L-Homocysteine <=> Tetrahydrofolate + L-Methionine (R00946, EC 2.1.1.13). Catalysed by 5-methyltetrahydrofolate--homocysteine methyltransferase: MTR (103079760).
L-Glutamate => N-Acetyl-L-glutamate. Acetyl-CoA + L-Glutamate <=> CoA + N-Acetyl-L-glutamate (R00259, EC 2.3.1.1). Catalysed by N-acetylglutamate synthase: NAGS (103069463).
L-Threonine => 2-Oxobutanoate. L-Threonine <=> 2-Oxobutanoate + Ammonia (R00996, EC 4.3.1.19). Catalysed by L-serine/L-threonine ammonia-lyase: SDSL (103084007), SDS (103084283).
L-Methionine => S-Adenosyl-L-methionine. Orthophosphate + Diphosphate + S-Adenosyl-L-methionine <=> ATP + L-Methionine + H2O (R00177, EC 2.5.1.6). Catalysed by S-adenosylmethionine synthetase: MAT2B (103082127), MAT1A (103088315), MAT2A (103089943).
N-Acetylornithine => L-Ornithine. N-Acetylornithine + H2O <=> Acetate + L-Ornithine (R00669, EC 3.5.1.14). Catalysed by aminoacylase: ACY1 (103082569).
D-Fructose 6-phosphate <=> D-Fructose 1,6-bisphosphate. ATP + D-Fructose 6-phosphate <=> ADP + D-Fructose 1,6-bisphosphate (R00756, EC 2.7.1.11). Catalysed by 6-phosphofructokinase 1: PFKP (103070954), PFKL (103081400), PFKM (103082377).
D-Fructose 1,6-bisphosphate <=> D-Glyceraldehyde 3-phosphate. D-Fructose 1,6-bisphosphate <=> Glycerone phosphate + D-Glyceraldehyde 3-phosphate (R01068, EC 4.1.2.13). Catalysed by fructose-bisphosphate aldolase, class I: ALDOA (103073389), ALDOC (103079576), ALDOB (103080126).
Phenylpyruvate => L-Phenylalanine. L-Phenylalanine + 2-Oxoglutarate <=> Phenylpyruvate + L-Glutamate (R00694, EC 2.6.1.1). Catalysed by aspartate aminotransferase, cytoplasmic: GOT1L1 (103074183), GOT1 (103081202); aspartate aminotransferase, mitochondrial: GOT2 (103079267).
3-(4-Hydroxyphenyl)pyruvate => L-Tyrosine. L-Tyrosine + 2-Oxoglutarate <=> 3-(4-Hydroxyphenyl)pyruvate + L-Glutamate (R00734, EC 2.6.1.1). Catalysed by aspartate aminotransferase, cytoplasmic: GOT1L1, GOT1; aspartate aminotransferase, mitochondrial: GOT2.
D-Ribose 5-phosphate => 5-Phospho-alpha-D-ribose 1-diphosphate. ATP + D-Ribose 5-phosphate <=> AMP + 5-Phospho-alpha-D-ribose 1-diphosphate (R01049, EC 2.7.6.1). Catalysed by ribose-phosphate pyrophosphokinase: PRPS1 (103082850), PRPS2 (103083309).
Pyruvate => Oxaloacetate. ATP + Pyruvate + HCO3- <=> ADP + Orthophosphate + Oxaloacetate (R00344, EC 6.4.1.1). Catalysed by pyruvate carboxylase: PC (103070223).
L-Aspartate <=> Oxaloacetate. L-Aspartate + 2-Oxoglutarate <=> Oxaloacetate + L-Glutamate (R00355, EC 2.6.1.1). Catalysed by aspartate aminotransferase, cytoplasmic: GOT1L1, GOT1; aspartate aminotransferase, mitochondrial: GOT2.
L-Aspartate => L-Asparagine. ATP + L-Aspartate + L-Glutamine + H2O <=> AMP + Diphosphate + L-Asparagine + L-Glutamate (R00578, EC 6.3.5.4). Catalysed by asparagine synthase (glutamine-hydrolysing): ASNS (103071365).
L-Glutamate => L-Glutamine. ATP + L-Glutamate + Ammonia <=> ADP + Orthophosphate + L-Glutamine (R00253, EC 6.3.1.2). Catalysed by glutamine synthetase: GLUL (103069050).
Glycine <=> L-Serine. 5,10-Methylenetetrahydrofolate + Glycine + H2O <=> Tetrahydrofolate + L-Serine (R00945, EC 2.1.2.1). Catalysed by glycine hydroxymethyltransferase: SHMT2 (103072453), SHMT1 (103076407).
L-Serine => Pyruvate. L-Serine <=> Pyruvate + Ammonia (R00220, EC 4.3.1.17, 4.3.1.19). Catalysed by L-serine/L-threonine ammonia-lyase: SDSL, SDS.
2-Oxoglutarate <=> L-Glutamate. L-Alanine + 2-Oxoglutarate <=> Pyruvate + L-Glutamate (R00258, EC 2.6.1.2). Catalysed by alanine transaminase: GPT (103077021), GPT2 (103082818).
(S)-1-Pyrroline-5-carboxylate => L-Proline. L-Proline + NAD+ <=> (S)-1-Pyrroline-5-carboxylate + NADH + H+ (R01248, EC 1.5.1.2). Catalysed by pyrroline-5-carboxylate reductase: PYCR2, PYCR3, PYCR1.
L-Phenylalanine => L-Tyrosine. Tetrahydrobiopterin + L-Phenylalanine + Oxygen <=> Dihydrobiopterin + L-Tyrosine + H2O (R01795, EC 1.14.16.1). Catalysed by phenylalanine-4-hydroxylase: PAH (103079765).
L-Leucine <=> 4-Methyl-2-oxopentanoate. L-Leucine + 2-Oxoglutarate <=> 4-Methyl-2-oxopentanoate + L-Glutamate (R01090, EC 2.6.1.42). Catalysed by branched-chain amino acid aminotransferase: BCAT1, BCAT2.

This pathway is Biosynthesis of amino acids - Lipotes vexillifer (Yangtze River dolphin).
KEGG pathway lve01230
Class: Pathway map

[Modules complete in this genome]
Serine biosynthesis, glycerate-3P => serine (M00020)
Urea cycle (M00029)
Cysteine biosynthesis, homocysteine + serine => cysteine (M00338)
Citrate cycle, first carbon oxidation, oxaloacetate => 2-oxoglutarate (M00010)
Glycolysis, core module involving three-carbon compounds (M00002)
PRPP biosynthesis, ribose-5P => PRPP (M00005)
Pentose phosphate pathway, non-oxidative phase, fructose-6P => ribose-5P (M00007)
Proline biosynthesis, glutamate => proline (M00015)
Arginine biosynthesis, ornithine => arginine (M00844)
